Pathway: Sulfur metabolism - Bacillus thuringiensis YWC2-8
KEGG pathway bthy00920
Organism: Bacillus thuringiensis YWC2-8 (Prokaryotes > Bacteria > Bacilli > Bacillus)
Projected from a reference pathway through KEGG orthologs, so not all of it need apply to this organism.
Only part of this genome's gene assignments is listed here.
Class: Metabolism > Energy metabolism

Sulfur is an essential element for life and the metabolism of organic sulfur compounds plays an important role in the global sulfur cycle. Sulfur occurs in various oxidation states ranging from +6 in sulfate to -2 in sulfide (H2S). Sulfate reduction can occur in both an energy consuming assimilatory pathway and an energy producing dissimilatory pathway. The assimilatory pathway, which is found in a wide range of organisms, produces reduced sulfur compounds for the biosynthesis of S-containing amino acids and does not lead to direct excretion of sulfide. In the dissimilatory pathway, which is restricted to obligatory anaerobic bacterial and archaeal lineages, sulfate (or sulfur) is the terminal electron acceptor of the respiratory chain producing large quantities of inorganic sulfide. Both pathways start from the activation of sulfate by reaction with ATP to form adenylyl sulfate (APS). In the assimilatory pathway APS is converted to 3'-phosphoadenylyl sulfate (PAPS) and then reduced to sulfite, and sulfite is further reduced to sulfide by the assimilatory sulfite reductase. In the dissimilatory pathway APS is directly reduced to sulfite, and sulfite is further reduced to sulfide by the dissimilatory sulfite reductase. The capacity for oxidation of sulfur is quite widespread among bacteria and archaea, comprising phototrophs and chemolithoautotrophs. The SOX (sulfur-oxidation) system is a well-known sulfur oxidation pathway and is found in both photosynthetic and non-photosynthetic sulfur-oxidizing bacteria. Green sulfur bacteria and purple sulfur bacteria carry out anoxygenic photosynthesis with reduced sulfur compounds such as sulfide and elemental sulfur, as well as thiosulfate (in some species with the SOX system), as the electron donor for photoautotrophic growth. In some chemolithoautotrophic sulfur oxidizers (such as Thiobacillus denitrificans), it has been suggested that dissimilatory sulfur reduction enzymes operate in the reverse direction, forming a sulfur oxidation pathway from sulfite to APS and then to sulfate.

Reactions:
Sulfate <=> Adenylyl sulfate. ATP + Sulfate <=> Diphosphate + Adenylyl sulfate (R00529, EC 2.7.7.4). Catalysed by sulfate adenylyltransferase: sat (AQ980_22695).
Adenylyl sulfate => 3'-Phosphoadenylyl sulfate. ATP + Adenylyl sulfate <=> ADP + 3'-Phosphoadenylyl sulfate (R00509, EC 2.7.1.25). Catalysed by adenylylsulfate kinase: AQ980_22690.
L-Homocysteine => Hydrogen sulfide. L-Homocysteine + H2O <=> Hydrogen sulfide + Ammonia + 2-Oxobutanoate (R01283, EC 4.4.1.2). Catalysed by cystathionine gamma-lyase / homocysteine desulfhydrase: AQ980_07960.

Other genes on the map:
AQ980_15860: sulfonate ABC transporter substrate-binding protein [K15553]
